# Vitamin B6 metabolism - Niallia sp. Kr1
KEGG pathway niak00750
Organism: Niallia sp. Kr1 (Prokaryotes > Bacteria > Bacilli > Niallia)
Projected from a reference pathway through KEGG orthologs, so not all of it need apply to this organism.
Only part of this genome's gene assignments is listed here.
Class: Metabolism > Metabolism of cofactors and vitamins

Reactions:
D-Ribose 5-phosphate + D-Glyceraldehyde 3-phosphate + L-Glutamine => Pyridoxal phosphate. D-Ribose 5-phosphate + D-Glyceraldehyde 3-phosphate + L-Glutamine <=> Pyridoxal phosphate + L-Glutamate + 3 H2O + Orthophosphate (R10089, EC 4.3.3.6). Catalysed by pyridoxal 5'-phosphate synthase pdxS subunit: pdxS (Q5760_01330).
O-Phospho-4-hydroxy-L-threonine => 4-Hydroxy-L-threonine. O-Phospho-4-hydroxy-L-threonine + H2O <=> 4-Hydroxy-L-threonine + Orthophosphate (R05086, EC 4.2.3.1). Catalysed by threonine synthase: thrC (Q5760_05105).
